Tryptophan metabolism in Aliivibrio salmonicida
Subsystem of Aliivibrio_salmonicida_A_A32_bc76_testmultiplegenomes (TheMEMOLab/SalmonMicrobialGenomeAtlas_SMGA), a genome-scale metabolic model of Aliivibrio salmonicida. It holds 9 reactions and 8 genes.

- 2 Acetyl-CoA ⇌ Acetoacetyl-CoA + CoA in the cytosol. Acetyl Coenzyme A C-Acetyltransferase (EC 2.3.1.9), encoded by Aliivibrio_salmonicida_A_A32_bc76__testmultiplegenomes.RAST.CDS.2089 or Aliivibrio_salmonicida_A_A32_bc76__testmultiplegenomes.RAST.CDS.15.
- chorismate + L-glutamine → anthranilate + L-glutamate + H+ + Pyruvate in the cytosol. anthranilate synthase (EC 4.1.3.27), encoded by Aliivibrio_salmonicida_A_A32_bc76__testmultiplegenomes.RAST.CDS.1763 and Aliivibrio_salmonicida_A_A32_bc76__testmultiplegenomes.RAST.CDS.1762.
- anthranilate + 5-Phospho-alpha-D-ribose 1-diphosphate → Diphosphate + N-(5-Phospho-D-ribosyl)anthranilate in the cytosol. anthranilate phosphoribosyltransferase (EC 2.4.2.18), encoded by Aliivibrio_salmonicida_A_A32_bc76__testmultiplegenomes.RAST.CDS.1764.
- N-(5-Phospho-D-ribosyl)anthranilate ⇌ 1-(2-Carboxyphenylamino)-1-deoxy-D-ribulose 5-phosphate in the cytosol. phosphoribosylanthranilate isomerase (EC 5.3.1.24), encoded by Aliivibrio_salmonicida_A_A32_bc76__testmultiplegenomes.RAST.CDS.1765.
- 1-(2-Carboxyphenylamino)-1-deoxy-D-ribulose 5-phosphate + H+ → C-(3-Indolyl)-glycerol 3-phosphate + CO2 + H2O in the cytosol. indole-3-glycerol-phosphate synthase (EC 4.1.1.48), encoded by Aliivibrio_salmonicida_A_A32_bc76__testmultiplegenomes.RAST.CDS.1765.
- C-(3-Indolyl)-glycerol 3-phosphate + L-serine → Glyceraldehyde 3-phosphate + H2O + L-tryptophan in the cytosol. tryptophan synthase (indoleglycerol phosphate) (EC 4.2.1.20), encoded by Aliivibrio_salmonicida_A_A32_bc76__testmultiplegenomes.RAST.CDS.1767 and Aliivibrio_salmonicida_A_A32_bc76__testmultiplegenomes.RAST.CDS.1766.
- C-(3-Indolyl)-glycerol 3-phosphate ⇌ Glyceraldehyde 3-phosphate + Indole in the cytosol. (1S,2R)-1-C-(indol-3-yl)glycerol 3-phosphate, encoded by Aliivibrio_salmonicida_A_A32_bc76__testmultiplegenomes.RAST.CDS.1766 and Aliivibrio_salmonicida_A_A32_bc76__testmultiplegenomes.RAST.CDS.1767.
- Indole + L-serine → H2O + L-tryptophan in the cytosol. tryptophan synthase (indole) (EC 4.2.1.122, 4.2.1.20), encoded by Aliivibrio_salmonicida_A_A32_bc76__testmultiplegenomes.RAST.CDS.1766 and Aliivibrio_salmonicida_A_A32_bc76__testmultiplegenomes.RAST.CDS.1767.
- chorismate + Ammonium → anthranilate + H2O + H+ + Pyruvate in the cytosol. anthranilate synthase 2 (EC 4.1.3.27), encoded by Aliivibrio_salmonicida_A_A32_bc76__testmultiplegenomes.RAST.CDS.1762 and Aliivibrio_salmonicida_A_A32_bc76__testmultiplegenomes.RAST.CDS.1763.

Genes: Aliivibrio_salmonicida_A_A32_bc76__testmultiplegenomes.RAST.CDS.2089, Aliivibrio_salmonicida_A_A32_bc76__testmultiplegenomes.RAST.CDS.15, Aliivibrio_salmonicida_A_A32_bc76__testmultiplegenomes.RAST.CDS.1764, Aliivibrio_salmonicida_A_A32_bc76__testmultiplegenomes.RAST.CDS.1763, Aliivibrio_salmonicida_A_A32_bc76__testmultiplegenomes.RAST.CDS.1762, Aliivibrio_salmonicida_A_A32_bc76__testmultiplegenomes.RAST.CDS.1765, Aliivibrio_salmonicida_A_A32_bc76__testmultiplegenomes.RAST.CDS.1767, Aliivibrio_salmonicida_A_A32_bc76__testmultiplegenomes.RAST.CDS.1766